One subsystem of AGORA2 Aeromonas veronii AMC34, a genome-scale metabolic model of Aeromonas veronii AMC34, version 2.01: 4 reactions and 6 genes.

- Adenine + 5-Phospho-alpha-D-ribose 1-diphosphate → AMP + Diphosphate in the cytosol. Adenine Phosphoribosyltransferase (EC 2.4.2.7, 2.4.2.8), encoded by HMPREF1168_RS15255 or WP_005346033.1.
- Guanine + 5-Phospho-alpha-D-ribose 1-diphosphate → GMP + Diphosphate in the cytosol. Guanine Phosphoribosyltransferase (EC 2.4.2.22, 2.4.2.7, 2.4.2.8), encoded by HMPREF1168_RS07765 or HMPREF1168_RS00335.
- Hypoxanthine + 5-Phospho-alpha-D-ribose 1-diphosphate → IMP + Diphosphate in the cytosol. Hypoxanthine Phosphoribosyltransferase (Hypoxanthine) (EC 2.4.2.8), encoded by HMPREF1168_RS07765.
- 5-Phospho-alpha-D-ribose 1-diphosphate + uracil → Diphosphate + UMP in the cytosol. uracil phosphoribosyltransferase (EC 2.4.2.9), encoded by unknown gene and (upp [WP_005334115.1] or HMPREF1168_RS11615).

Subsystem: Nucleotide salvage pathway